Aminosugars metabolism in Acinetobacter baumannii strain 470.3355
Subsystem of iCN718 strain model 470.3355, a genome-scale metabolic model of Acinetobacter baumannii strain 470.3355. It holds 9 reactions and 7 genes.

1. Glutamine-fructose-6-phosphate transaminase (GF6PTA), EC 2.6.1.16
   D-Fructose 6-phosphate + L-Glutamine -> D-Glucosamine 6-phosphate + L-Glutamate  (cytosol)
   Genes: ABAYE0089

2. Phosphoglucosamine mutase (PGAMT), EC 5.4.2.10
   D-Glucosamine 1-phosphate <-> D-Glucosamine 6-phosphate  (cytosol)
   Genes: ABAYE0167

3. Glucosamine-1-phosphate N-acetyltransferase (G1PACT), EC 2.3.1.157, 2.3.1.4
   Acetyl-CoA + D-Glucosamine 1-phosphate -> N-Acetyl-D-glucosamine 1-phosphate + CoA + H+  (cytosol)
   Genes: ABAYE0090

4. UDP-N-acetylglucosamine diphosphorylase (UAGDP), EC 2.7.7.23
   N-Acetyl-D-glucosamine 1-phosphate + H+ + UTP C9H11N2O15P3 <-> Diphosphate + UDP-N-acetyl-D-glucosamine  (cytosol)
   Genes: ABAYE0090

5. UDP-N-acetyl-D-glucosamine 2-epimerase (Hydrolysis) (UAG2EMA), EC 3.2.1.183, 5.1.3.14, 5.1.3.7
   H2O + UDP-N-acetyl-D-glucosamine <-> N-Acetyl-D-mannosamine + H+ + UDP C9H11N2O12P2  (cytosol)
   Genes: ABAYE0969

6. UDP-N-acetylglucosamine 2-epimerase (UAG2E), EC 5.1.3.14
   UDP-N-acetyl-D-glucosamine <-> UDP-N-acetyl-D-mannosamine  (cytosol)
   Genes: ABAYE0969

7. UDP-N-acetylglucosamine 1-carboxyvinyltransferase (UAGCVT), EC 2.5.1.7
   Phosphoenolpyruvate + UDP-N-acetyl-D-glucosamine -> Phosphate + UDP-N-acetyl-3-O-(1-carboxyvinyl)-D-glucosamine  (cytosol)
   Genes: ABAYE3133

8. UDP-N-acetylenolpyruvoylglucosamine reductase (UAPGR), EC 1.3.1.98
   H+ + NADPH + UDP-N-acetyl-3-O-(1-carboxyvinyl)-D-glucosamine -> NADP+ + UDP-N-acetylmuramate  (cytosol)
   Genes: ABAYE1526

9. Beta-N-acetylhexosaminidase, cytosol (AHEXASE3), EC 3.2.1.52
   N,N'-diacetylchitobiose + H2O -> 2 N-Acetyl-D-glucosamine  (cytosol)
   Genes: ABAYE3272

Genes: ABAYE0089, ABAYE0167, ABAYE0090, ABAYE0969, ABAYE3133, ABAYE1526, ABAYE3272